AGORA2 Enterococcus faecalis B1874: Purine synthesis
Organism: Enterococcus faecalis B1874
11 reactions and 12 genes.

1. adenylsuccinate lyase (ADSL1r), EC 4.3.2.2
   N6-(1,2-Dicarboxyethyl)-AMP <-> AMP + Fumarate  (cytosol)
   Genes: S9O_RS15325
   Rhea 16856; KEGG R01083; MetaNetX MNXR95493

2. adenylosuccinate lyase (ADSL2r), EC 4.3.2.2
   (S)-2-[5-Amino-1-(5-phospho-D-ribosyl)imidazole-4-carboxamido]succinate <-> 5-Amino-1-(5-Phospho-D-ribosyl)imidazole-4-carboxamide + Fumarate  (cytosol)
   Genes: S9O_RS15325
   MetaNetX MNXR95494

3. Phosphoribosylaminoimidazolecarboxamide Formyltransferase (AICART), EC 2.1.2.3
   10-Formyltetrahydrofolate + 5-Amino-1-(5-Phospho-D-ribosyl)imidazole-4-carboxamide <-> 5-Formamido-1-(5-phospho-D-ribosyl)imidazole-4-carboxamide + 5,6,7,8-Tetrahydrofolate  (cytosol)
   Genes: 1157353.3.1701_12.peg
   Rhea 22195; KEGG R04560; MetaNetX MNXR95639

4. IMP Cyclohydrolase (IMPC), EC 2.1.2.3, 3.5.4.10
   H2O + IMP <-> 5-Formamido-1-(5-phospho-D-ribosyl)imidazole-4-carboxamide  (cytosol)
   Genes: 1157353.3.1701_12.peg
   Rhea 18448; KEGG R01127; MetaNetX MNXR100783

5. Glutamine Phosphoribosyldiphosphate Amidotransferase (GLUPRT), EC 2.4.2.14
   L-glutamine + H2O + 5-Phospho-alpha-D-ribose 1-diphosphate -> L-glutamate + Diphosphate + 5-Phospho-beta-D-ribosylamine  (cytosol)
   Genes: 1157353.3.1704.peg
   Rhea 14908; KEGG R01072; MetaNetX MNXR100287

6. phosphoribosylglycinamide synthetase (PRAGS), EC 6.3.4.13
   ATP + Glycine + 5-Phospho-beta-D-ribosylamine -> ADP + N1-(5-Phospho-D-ribosyl)glycinamide + H+ + phosphate  (cytosol)
   Genes: 1157353.3.1700.peg
   MetaNetX MNXR69784

7. phosphoribosylglycinamide formyltransferase, irreversible (GARFTi), EC 2.1.2.2
   10-Formyltetrahydrofolate + N1-(5-Phospho-D-ribosyl)glycinamide -> N2-Formyl-N1-(5-phospho-D-ribosyl)glycinamide + H+ + 5,6,7,8-Tetrahydrofolate  (cytosol)
   Genes: 1157353.3.1702_3.peg
   MetaNetX MNXR2551

8. Phosphoribosylformylglycinamidine Synthase (PRFGS), EC 6.3.5.3
   ATP + N2-Formyl-N1-(5-phospho-D-ribosyl)glycinamide + L-glutamine + H2O -> ADP + 2-(Formamido)-N1-(5-phospho-D-ribosyl)acetamidine + L-glutamate + H+ + phosphate  (cytosol)
   Genes: 1157353.3.1705_5.peg or 1157353.3.1706_6.peg or 1157353.3.1707_7.peg
   MetaNetX MNXR103165

9. phosphoribosylaminoimidazole synthase (PRAIS), EC 6.3.3.1
   ATP + 2-(Formamido)-N1-(5-phospho-D-ribosyl)acetamidine -> ADP + 5-amino-1-(5-phospho-D-ribosyl)imidazole + 2 H+ + phosphate  (cytosol)
   Genes: 1157353.3.1703_8.peg
   MetaNetX MNXR103157

10. Phosphoribosylaminoimidazole carboxylase (AIRC4), EC 4.1.1.21
   5-amino-1-(5-phospho-D-ribosyl)imidazole + ATP + Bicarbonate -> 5-amino-1-(5-phospho-D-ribosyl)imidazole-4-carboxylate + ADP + H+ + phosphate  (cytosol)
   Genes: 1157353.3.1709_9.peg or 1157353.3.2199_15.peg
   MetaNetX MNXR79878

11. phosphoribosylaminoimidazolesuccinocarboxamide synthase (PRASCSi), EC 6.3.2.6
   5-amino-1-(5-phospho-D-ribosyl)imidazole-4-carboxylate + L-aspartate + ATP -> (S)-2-[5-Amino-1-(5-phospho-D-ribosyl)imidazole-4-carboxamido]succinate + ADP + H+ + phosphate  (cytosol)
   Genes: 1157353.3.1708_10.peg
   MetaNetX MNXR103158

Genes: S9O_RS15325, 1157353.3.1701_12.peg, 1157353.3.1709_9.peg, 1157353.3.2199_15.peg, 1157353.3.1702_3.peg, 1157353.3.1704.peg, 1157353.3.1700.peg, 1157353.3.1703_8.peg, 1157353.3.1708_10.peg, 1157353.3.1705_5.peg, 1157353.3.1706_6.peg, 1157353.3.1707_7.peg